One subsystem of gapfilled (petemeng/metagenomics-best-practices), a genome-scale metabolic model of an organism or community that the file does not name: 8 reactions and 7 genes.
The model file names no subsystems; reactions are grouped by the subsystem or pathway that their identifiers have in BiGG, VMH, KEGG or MetaCyc, so a group may be only a fragment of its pathway.

1. AAAN
   Acetaldehyde + Acetyl-CoA + H+ + Nicotinamide adenine dinucleotide - reduced ⇌ S-acetoin + Coenzyme A + Nicotinamide adenine dinucleotide  (cytosol)
   Genes: SGB_024__k141_52564_36

2. ACTD_1
   Diacetyl + Nicotinamide adenine dinucleotide - reduced + H+ → R Acetoin + Nicotinamide adenine dinucleotide  (cytosol)
   Genes: SGB_024__k141_7310_25

3. R R  butanediol dehydrogenase, EC 1.1.1.4
   R R 2 3 Butanediol + Nicotinamide adenine dinucleotide ⇌ R Acetoin + H+ + Nicotinamide adenine dinucleotide - reduced  (cytosol)
   Genes: SGB_024__k141_7310_29
   MetaNetX MNXR96327

4. 3-HYDROXYBUTYRATE-DEHYDROGENASE-RXN, EC 1.1.1.30
   (R)-3-Hydroxybutanoate + Nicotinamide adenine dinucleotide ⇌ Acetoacetate + H+ + Nicotinamide adenine dinucleotide - reduced  (cytosol)
   Genes: SGB_024__k141_7310_3
   Rhea 20521, 20522; KEGG R01361; MetaNetX MNXR96232

5. Butyrate kinase, EC 2.7.2.7
   ATP + Butyrate (n-C4:0) ⇌ ADP + Butanoyl phosphate  (cytosol)
   Genes: SGB_024__k141_38992_172 or SGB_024__k141_38992_174
   MetaNetX MNXR96349

6. Phosphate butyryltransferase, EC 2.3.1.19
   Butanoyl-CoA + Phosphate ⇌ Butanoyl phosphate + Coenzyme A  (cytosol)
   Genes: SGB_024__k141_38992_173
   Rhea 20892, 20893; KEGG R01174; MetaNetX MNXR102390

7. HCO3 equilibration reaction, EC 4.2.1.1
   CO2 + H2O ⇌ H+ + Bicarbonate  (cytosol)
   Genes: none (spontaneous)
   Rhea 10748, 10749; KEGG R00132, R10092; MetaNetX MNXR100482

8. SAOR
   Diacetyl + Nicotinamide adenine dinucleotide - reduced + H+ → S-acetoin + Nicotinamide adenine dinucleotide  (cytosol)
   Genes: SGB_024__k141_7310_25

Genes: SGB_024__k141_52564_36, SGB_024__k141_7310_25, SGB_024__k141_7310_3, SGB_024__k141_7310_29, SGB_024__k141_38992_172, SGB_024__k141_38992_174, SGB_024__k141_38992_173

Subsystem: Butanoate metabolism